One subsystem of bin.8.strict (franciscozorrilla/metaGEM), a genome-scale metabolic model of an organism or community that the file does not name: 7 reactions and 2 genes.
The model file names no subsystems; reactions are grouped by the subsystem or pathway that their identifiers have in BiGG, VMH, KEGG or MetaCyc, so a group may be only a fragment of its pathway.

reaction | equation | compartment | EC | gene rule | PMID
Glucose 6-phosphate dehydrogenase | D-Glucose 6-phosphate + NADP+ ⇌ 6-phospho-D-glucono-1,5-lactone + H+ + NADPH | cytosol | 1.1.1.49 | NODE_28_length_26827_cov_5_852645 | -
Ribose-5-phosphate isomerase | Alpha-D-Ribose 5-phosphate ⇌ D-Ribulose 5-phosphate | cytosol | 5.3.1.6 | - | -
Ribulose 5-phosphate 3-epimerase | D-Ribulose 5-phosphate ⇌ D-Xylulose 5-phosphate | cytosol | 5.1.3.1 | - | -
Transketolase | Alpha-D-Ribose 5-phosphate + D-Xylulose 5-phosphate ⇌ Glyceraldehyde 3-phosphate + Sedoheptulose 7-phosphate | cytosol | 2.2.1.1 | NODE_23_length_31816_cov_5_381254 | -
Transketolase | D-Erythrose 4-phosphate + D-Xylulose 5-phosphate ⇌ D-Fructose 6-phosphate + Glyceraldehyde 3-phosphate | cytosol | 2.2.1.1 | NODE_23_length_31816_cov_5_381254 | -
Phosphofructokinase (s7p) | ATP + Sedoheptulose 7-phosphate → ADP + H+ + Sedoheptulose 1,7-bisphosphate | cytosol | 2.7.1.11 | - | -
Sedoheptulose 1,7-bisphosphate D-glyceraldehyde-3-phosphate-lyase | Sedoheptulose 1,7-bisphosphate ⇌ Dihydroxyacetone phosphate + D-Erythrose 4-phosphate | cytosol | 4.1.2.13 | - | -

Genes: NODE_28_length_26827_cov_5_852645, NODE_23_length_31816_cov_5_381254

Subsystem: Pentose phosphate pathway